Butanoate metabolism in Pseudomonas aeruginosa
Subsystem of Pseudomonas_aeruginosa_M1608_SEED_model (liaochen1988/Source_code_for_Pseudomonas_Metabolomics_Paper), a genome-scale metabolic model of Pseudomonas aeruginosa. It holds 3 reactions and 7 genes.
The model file names no subsystems; reactions are grouped by the subsystem or pathway that their identifiers have in BiGG, VMH, KEGG or MetaCyc, so a group may be only a fragment of its pathway.

reaction | equation | compartment | EC | gene rule | PMID
rxn02112_c0: R Butane 2 3 diol NAD oxidoreductase | NAD + BDOH <=> NADH + H+ + ACTN | cytosol_0 | 1.1.1.4 | fig|287.6622.peg.899 | -
rxn02115_c0: Acetoin racemase | ACTN <=> (S)-Acetoin | cytosol_0 | 5.1.2.4 | fig|287.6622.peg.712 | -
rxn00988_c0: Acetoacetate:CoA ligase (AMP-forming) | ATP + CoA + Acetoacetate => PPi + AMP + H+ + Acetoacetyl-CoA | cytosol_0 | 6.2.1.16 | (fig|287.6622.peg.4286 or fig|287.6622.peg.2615 or fig|287.6622.peg.4287 or fig|287.6622.peg.4899) and fig|287.6622.peg.3405 | -

Genes: fig|287.6622.peg.899, fig|287.6622.peg.712, fig|287.6622.peg.4286, fig|287.6622.peg.2615, fig|287.6622.peg.4287, fig|287.6622.peg.4899, fig|287.6622.peg.3405